A KEGG organism pathway
Organism: Streptomyces globosus (Prokaryotes > Bacteria > Actinomycetota > Streptomyces)
Derived from the reference map by orthology, which does not show that the pathway is active here.

Reaction sequence 1
Step 1: beta-D-Glucose 6-phosphate => D-Glucono-1,5-lactone 6-phosphate. beta-D-Glucose 6-phosphate + NADP+ <=> D-Glucono-1,5-lactone 6-phosphate + NADPH + H+ (R02736, EC 1.1.1.363, 1.1.1.49). Catalysed by glucose-6-phosphate 1-dehydrogenase: C0216_22740. Alternatively: beta-D-Glucose 6-phosphate + NAD+ <=> D-Glucono-1,5-lactone 6-phosphate + NADH + H+ (R10907, EC 1.1.1.363). Catalysed by glucose-6-phosphate 1-dehydrogenase: C0216_22740.
Step 2: D-Glucono-1,5-lactone 6-phosphate => 6-Phospho-D-gluconate. D-Glucono-1,5-lactone 6-phosphate + H2O <=> 6-Phospho-D-gluconate (R02035, EC 3.1.1.31). Catalysed by 6-phosphogluconolactonase: pgl (C0216_22750).
Step 3: 6-Phospho-D-gluconate => D-Ribulose 5-phosphate. 6-Phospho-D-gluconate + NADP+ <=> D-Ribulose 5-phosphate + CO2 + NADPH + H+ (R01528, EC 1.1.1.44). Catalysed by 6-phosphogluconate dehydrogenase: gnd (C0216_00020), C0216_12415. Alternatively: 6-Phospho-D-gluconate + NAD+ <=> D-Ribulose 5-phosphate + CO2 + NADH + H+ (R10221, EC 1.1.1.343). Catalysed by 6-phosphogluconate dehydrogenase: gnd, C0216_12415.
Step 4: D-Ribulose 5-phosphate <=> D-Xylulose 5-phosphate (R01529, EC 5.1.3.1). Catalysed by ribulose-phosphate 3-epimerase: rpe (C0216_20745).
Step 5: From the product of step 3: D-Ribulose 5-phosphate <=> D-Ribose 5-phosphate. D-Ribose 5-phosphate <=> D-Ribulose 5-phosphate (R01056, EC 5.3.1.6). Catalysed by ribose 5-phosphate isomerase B: C0216_25735.
Step 6: D-Ribose 5-phosphate + D-Xylulose 5-phosphate <=> Sedoheptulose 7-phosphate + D-Glyceraldehyde 3-phosphate. Sedoheptulose 7-phosphate + D-Glyceraldehyde 3-phosphate <=> D-Ribose 5-phosphate + D-Xylulose 5-phosphate (R01641, EC 2.2.1.1). Catalysed by transketolase: C0216_10935, C0216_10940, C0216_22730.
Step 7: Sedoheptulose 7-phosphate + D-Glyceraldehyde 3-phosphate <=> D-Erythrose 4-phosphate + D-Fructose 6-phosphate (R08575, EC 2.2.1.2). Catalysed by transaldolase: C0216_00410, tal (C0216_22735).
Step 8: D-Erythrose 4-phosphate + D-Xylulose 5-phosphate <=> D-Fructose 6-phosphate + D-Glyceraldehyde 3-phosphate. D-Fructose 6-phosphate + D-Glyceraldehyde 3-phosphate <=> D-Erythrose 4-phosphate + D-Xylulose 5-phosphate (R01067, EC 2.2.1.1). Catalysed by transketolase: C0216_10935, C0216_10940, C0216_22730.
Step 9: D-Fructose 6-phosphate <=> alpha-D-Glucose 6-phosphate. alpha-D-Glucose 6-phosphate <=> D-Fructose 6-phosphate (R13199, EC 5.3.1.9). Catalysed by glucose-6-phosphate isomerase: C0216_22755.
Step 10: alpha-D-Glucose 6-phosphate <=> beta-D-Glucose 6-phosphate (R02739, EC 5.3.1.9). Catalysed by glucose-6-phosphate isomerase: C0216_22755.

Reaction sequence 2
Step 1: alpha-D-Glucose => alpha-D-Glucose 6-phosphate. ATP + alpha-D-Glucose <=> ADP + alpha-D-Glucose 6-phosphate (R01786, EC 2.7.1.2). Catalysed by glucokinase: C0216_07415, C0216_09745, C0216_23670, C0216_28855. Alternatively: Polyphosphate + alpha-D-Glucose <=> Polyphosphate + alpha-D-Glucose 6-phosphate (R02189, EC 2.7.1.63). Catalysed by polyphosphate glucokinase: C0216_04365.
Step 2: alpha-D-Glucose 6-phosphate <=> D-Fructose 6-phosphate. Reaction R13199 (C0216_22755), as in step 9 of reaction sequence 1.
Step 3: D-Fructose 6-phosphate => D-Fructose 1,6-bisphosphate. ATP + D-Fructose 6-phosphate <=> ADP + D-Fructose 1,6-bisphosphate (R00756, EC 2.7.1.11). Catalysed by 6-phosphofructokinase 2: C0216_13035; ATP-dependent phosphofructokinase / diphosphate-dependent phosphofructokinase: C0216_05915, C0216_19620, C0216_23635.
Step 4: D-Fructose 1,6-bisphosphate <=> Glycerone phosphate + D-Glyceraldehyde 3-phosphate (R01068, EC 4.1.2.13). Catalysed by fructose-bisphosphate aldolase, class II: C0216_01225, C0216_18645.
Step 5: Glycerone phosphate <=> D-Glyceraldehyde 3-phosphate. D-Glyceraldehyde 3-phosphate <=> Glycerone phosphate (R01015, EC 5.3.1.1). Catalysed by triosephosphate isomerase (TIM): C0216_22770.
Step 6: D-Glyceraldehyde 3-phosphate <=> 3-Phospho-D-glyceroyl phosphate. D-Glyceraldehyde 3-phosphate + Orthophosphate + NAD+ <=> 3-Phospho-D-glyceroyl phosphate + NADH + H+ (R01061, EC 1.2.1.12). Catalysed by glyceraldehyde 3-phosphate dehydrogenase (phosphorylating): gap (C0216_15000), C0216_19495, gap (C0216_22780).
Step 7: 3-Phospho-D-glyceroyl phosphate <=> 3-Phospho-D-glycerate. ATP + 3-Phospho-D-glycerate <=> ADP + 3-Phospho-D-glyceroyl phosphate (R01512, EC 2.7.2.3). Catalysed by phosphoglycerate kinase: pgk (C0216_22775).
Step 8: 3-Phospho-D-glycerate <=> 2-Phospho-D-glycerate. 2-Phospho-D-glycerate <=> 3-Phospho-D-glycerate (R01518, EC 5.4.2.11). Catalysed by 2,3-bisphosphoglycerate-dependent phosphoglycerate mutase: C0216_29030.
Step 9: 2-Phospho-D-glycerate <=> Phosphoenolpyruvate. 2-Phospho-D-glycerate <=> Phosphoenolpyruvate + H2O (R00658, EC 4.2.1.11). Catalysed by enolase 1/2/3: C0216_27345.
Step 10: Phosphoenolpyruvate => Pyruvate. ATP + Pyruvate <=> ADP + Phosphoenolpyruvate (R00200, EC 2.7.1.40). Catalysed by pyruvate kinase: pyk (C0216_05900), pyk (C0216_23065).

Reaction sequence 3
Step 1: Acetyl-CoA + Oxaloacetate <=> Citrate. Citrate + CoA <=> Acetyl-CoA + H2O + Oxaloacetate (R00351, EC 2.3.3.1). Catalysed by citrate synthase: C0216_07790, C0216_07795, C0216_26045, C0216_28445.
Step 2: Citrate => Isocitrate. Citrate <=> cis-Aconitate + H2O (R01325, EC 4.2.1.3). Catalysed by aconitate hydratase: acnA (C0216_08850). Then: Isocitrate <=> cis-Aconitate + H2O (R01900, EC 4.2.1.3). Catalysed by aconitate hydratase: acnA. Alternatively: Citrate <=> Isocitrate (R01324, EC 4.2.1.3). Catalysed by aconitate hydratase: acnA.
Step 3: Isocitrate => 2-Oxoglutarate. Isocitrate + NADP+ <=> Oxalosuccinate + NADPH + H+ (R01899, EC 1.1.1.42). Catalysed by isocitrate dehydrogenase: C0216_11455. Then: Oxalosuccinate <=> 2-Oxoglutarate + CO2 (R00268, EC 1.1.1.42). Catalysed by isocitrate dehydrogenase: C0216_11455. Alternatively: Isocitrate + NADP+ <=> 2-Oxoglutarate + CO2 + NADPH + H+ (R00267, EC 1.1.1.42). Catalysed by isocitrate dehydrogenase: C0216_11455.
Step 4: 2-Oxoglutarate + Enzyme N6-(lipoyl)lysine => [Dihydrolipoyllysine-residue succinyltransferase] S-succinyldihydrolipoyllysine. 2-Oxoglutarate + Thiamin diphosphate <=> 3-Carboxy-1-hydroxypropyl-ThPP + CO2 (R00621, EC 1.2.4.2). Catalysed by multifunctional 2-oxoglutarate metabolism enzyme: kgd (C0216_05395). Then: 3-Carboxy-1-hydroxypropyl-ThPP + Enzyme N6-(lipoyl)lysine <=> [Dihydrolipoyllysine-residue succinyltransferase] S-succinyldihydrolipoyllysine + Thiamin diphosphate (R03316, EC 1.2.4.2). Catalysed by multifunctional 2-oxoglutarate metabolism enzyme: kgd. Alternatively: 2-Oxoglutarate + Enzyme N6-(lipoyl)lysine <=> [Dihydrolipoyllysine-residue succinyltransferase] S-succinyldihydrolipoyllysine + CO2 (R01700, EC 1.2.4.2). Catalysed by multifunctional 2-oxoglutarate metabolism enzyme: kgd.
Step 5: [Dihydrolipoyllysine-residue succinyltransferase] S-succinyldihydrolipoyllysine => Succinyl-CoA + Enzyme N6-(dihydrolipoyl)lysine. Succinyl-CoA + Enzyme N6-(dihydrolipoyl)lysine <=> CoA + [Dihydrolipoyllysine-residue succinyltransferase] S-succinyldihydrolipoyllysine (R02570, EC 2.3.1.61). Catalysed by multifunctional 2-oxoglutarate metabolism enzyme: kgd.
Step 6: Enzyme N6-(dihydrolipoyl)lysine => Enzyme N6-(lipoyl)lysine. Enzyme N6-(dihydrolipoyl)lysine + NAD+ <=> Enzyme N6-(lipoyl)lysine + NADH + H+ (R07618, EC 1.8.1.4). Catalysed by dihydrolipoyl dehydrogenase: lpdA (C0216_23935).
- Alternative to steps 4-5: 2-Oxoglutarate <=> Succinyl-CoA. 2 Reduced ferredoxin + Succinyl-CoA + CO2 + 2 H+ <=> 2 Oxidized ferredoxin + 2-Oxoglutarate + CoA (R01197, EC 1.2.7.11, 1.2.7.3). Catalysed by 2-oxoglutarate/2-oxoacid ferredoxin oxidoreductase subunit alpha: C0216_02620; 2-oxoglutarate/2-oxoacid ferredoxin oxidoreductase subunit beta: C0216_02615.
Step 7: Succinyl-CoA <=> Succinate. ATP + Succinate + CoA <=> ADP + Orthophosphate + Succinyl-CoA (R00405, EC 6.2.1.5). Catalysed by succinyl-CoA synthetase alpha subunit: C0216_03385; succinyl-CoA synthetase beta subunit: C0216_03380.
Step 8: Succinate <=> Fumarate. Quinone + Succinate <=> Hydroquinone + Fumarate (R02164, EC 1.3.5.1). Catalysed by succinate dehydrogenase flavoprotein subunit: C0216_03545, C0216_04475, C0216_12555; succinate dehydrogenase iron-sulfur subunit: C0216_03540, C0216_04470, C0216_12560; succinate dehydrogenase cytochrome b subunit: sdhC (C0216_03555), C0216_12550; succinate dehydrogenase membrane anchor subunit: C0216_03550.
Step 9: Fumarate <=> (S)-Malate. (S)-Malate <=> Fumarate + H2O (R01082, EC 4.2.1.2). Catalysed by fumarate hydratase, class I: C0216_04320; fumarate hydratase, class II: aspA (C0216_04280).
Step 10: (S)-Malate <=> Oxaloacetate. (S)-Malate + NAD+ <=> Oxaloacetate + NADH + H+ (R00342, EC 1.1.1.37). Catalysed by malate dehydrogenase: C0216_03430.

Reaction sequence 4
Step 1: Acetyl-CoA + Oxaloacetate <=> Citrate. Reaction R00351 (C0216_07790, C0216_07795, C0216_26045, C0216_28445), as in step 1 of reaction sequence 3.
Step 2: Citrate => cis-Aconitate. Reaction R01325 (acnA), as in step 2 of reaction sequence 3.
Step 3: cis-Aconitate => Isocitrate. Reaction R01900 (acnA), as in step 2 of reaction sequence 3.
Step 4: Isocitrate => Glyoxylate. Isocitrate <=> Succinate + Glyoxylate (R00479, EC 4.1.3.1). Catalysed by isocitrate/methylisocitrate lyase: C0216_11530.
Step 5: Acetyl-CoA + Glyoxylate <=> (S)-Malate. (S)-Malate + CoA <=> Acetyl-CoA + H2O + Glyoxylate (R00472, EC 2.3.3.9). Catalysed by malate synthase: C0216_09655, C0216_11535.
Step 6: (S)-Malate <=> Oxaloacetate. Reaction R00342 (C0216_03430), as in step 10 of reaction sequence 3.

Reaction sequence 5
Step 1: Glycine + Lipoylprotein <=> [Protein]-S8-aminomethyldihydrolipoyllysine + CO2 (R03425, EC 1.4.4.2). Catalysed by glycine cleavage system P protein (glycine dehydrogenase): C0216_20295.
Step 2: [Protein]-S8-aminomethyldihydrolipoyllysine + Tetrahydrofolate <=> Dihydrolipoylprotein + 5,10-Methylenetetrahydrofolate + Ammonia (R04125, EC 2.1.2.10). Catalysed by glycine cleavage system T protein (aminomethyltransferase): gcvT (C0216_06160).
Step 3: Dihydrolipoylprotein => Lipoylprotein. Dihydrolipoylprotein + NAD+ <=> Lipoylprotein + NADH + H+ (R03815, EC 1.8.1.4). Catalysed by dihydrolipoyl dehydrogenase: lpdA.
Step 4: From the substrate of step 2: Glycine + Tetrahydrofolate => Ammonia + 5,10-Methylenetetrahydrofolate. Glycine + Tetrahydrofolate + NAD+ <=> 5,10-Methylenetetrahydrofolate + Ammonia + CO2 + NADH + H+ (R01221, EC 1.4.1.27). Catalysed by glycine cleavage system P protein (glycine dehydrogenase): C0216_20295; dihydrolipoyl dehydrogenase: lpdA; glycine cleavage system T protein (aminomethyltransferase): gcvT; glycine cleavage system H protein: gcvH (C0216_06155).

Reaction sequence 6
Step 1: 3-Phospho-D-glycerate => 3-Phosphonooxypyruvate. 3-Phospho-D-glycerate + NAD+ <=> 3-Phosphonooxypyruvate + NADH + H+ (R01513, EC 1.1.1.95). Catalysed by D-3-phosphoglycerate dehydrogenase / 2-oxoglutarate reductase: C0216_06355.
Step 2: 3-Phosphonooxypyruvate => O-Phospho-L-serine. O-Phospho-L-serine + 2-Oxoglutarate <=> 3-Phosphonooxypyruvate + L-Glutamate (R04173, EC 2.6.1.52). Catalysed by phosphoserine aminotransferase: serC (C0216_28500).
Step 3: O-Phospho-L-serine => L-Serine. O-Phospho-L-serine + H2O <=> L-Serine + Orthophosphate (R00582, EC 3.1.3.3). Catalysed by phosphoserine phosphatase: serB (C0216_22330), C0216_30385.

Reaction sequence 7
Step 1: Propanoyl-CoA => (S)-Methylmalonyl-CoA. ATP + Propanoyl-CoA + HCO3- <=> ADP + Orthophosphate + (S)-Methylmalonyl-CoA (R01859, EC 6.4.1.3). Catalysed by acetyl-CoA/propionyl-CoA/long-chain acyl-CoA carboxylase, biotin carboxylase, biotin carboxyl carrier protein: C0216_03805; propionyl-CoA/long-chain acyl-CoA carboxylase carboxyl transferase subunit: C0216_03835; acyl-CoA carboxylase epsilon subunit: C0216_03830.
Step 2: (S)-Methylmalonyl-CoA => (R)-Methylmalonyl-CoA. (R)-Methylmalonyl-CoA <=> (S)-Methylmalonyl-CoA (R02765, EC 5.1.99.1). Catalysed by methylmalonyl-CoA/ethylmalonyl-CoA epimerase: mce (C0216_05795).
Step 3: (R)-Methylmalonyl-CoA <=> Succinyl-CoA (R00833, EC 5.4.99.2). Catalysed by methylmalonyl-CoA mutase: C0216_08340, C0216_08345; methylmalonyl-CoA mutase, N-terminal domain: C0216_03580.

Reaction sequence 8
Step 1: L-Serine => O-Acetyl-L-serine. L-Serine + Acetyl-CoA <=> O-Acetyl-L-serine + CoA (R00586, EC 2.3.1.30). Catalysed by serine O-acetyltransferase: C0216_29545.
Step 2: O-Acetyl-L-serine + Hydrogen sulfide => L-Cysteine. O-Acetyl-L-serine + Hydrogen sulfide <=> L-Cysteine + Acetate (R00897, EC 2.5.1.47). Catalysed by cysteine synthase: C0216_18875.

Reaction sequence 9
Step 1: Acetyl-CoA <=> Acetyl phosphate. Acetyl-CoA + Orthophosphate <=> CoA + Acetyl phosphate (R00230, EC 2.3.1.8). Catalysed by phosphate acetyltransferase: C0216_05910.
Step 2: Acetyl phosphate <=> Acetate. ATP + Acetate <=> ADP + Acetyl phosphate (R00315, EC 2.7.2.1). Catalysed by acetate kinase: C0216_05905.

Reaction sequence 10 (genes listed for only part of it)
Step 1: CO2 + D-Ribulose 1,5-bisphosphate => 3-Phospho-D-glycerate. Reaction R00024. No gene is listed for this step.
Step 2: 3-Phospho-D-glycerate <=> 3-Phospho-D-glyceroyl phosphate. Reaction R01512 (pgk), as in step 7 of reaction sequence 2.
Step 3: 3-Phospho-D-glyceroyl phosphate <=> D-Glyceraldehyde 3-phosphate. Reaction R01061 (gap, C0216_19495), as in step 6 of reaction sequence 2.
Step 4: D-Glyceraldehyde 3-phosphate <=> Glycerone phosphate. Reaction R01015 (C0216_22770), as in step 5 of reaction sequence 2.
Step 5: D-Glyceraldehyde 3-phosphate + Glycerone phosphate <=> D-Fructose 1,6-bisphosphate. Reaction R01068 (C0216_01225, C0216_18645), as in step 4 of reaction sequence 2.
Step 6: D-Fructose 1,6-bisphosphate => D-Fructose 6-phosphate. D-Fructose 1,6-bisphosphate + H2O <=> D-Fructose 6-phosphate + Orthophosphate (R00762, EC 3.1.3.11). Catalysed by fructose-1,6-bisphosphatase II: glpX (C0216_04335).
Step 7: D-Fructose 6-phosphate + D-Glyceraldehyde 3-phosphate <=> D-Erythrose 4-phosphate + D-Xylulose 5-phosphate. Reaction R01067 (C0216_10935, C0216_10940, C0216_22730), as in step 8 of reaction sequence 1.
Step 8: D-Erythrose 4-phosphate + Glycerone phosphate => Sedoheptulose 1,7-bisphosphate. Sedoheptulose 1,7-bisphosphate <=> Glycerone phosphate + D-Erythrose 4-phosphate (R01829, EC 4.1.2.13). Catalysed by fructose-bisphosphate aldolase, class II: C0216_01225, C0216_18645.
Step 9: From the product of step 7: D-Erythrose 4-phosphate + D-Fructose 6-phosphate <=> Sedoheptulose 7-phosphate + D-Glyceraldehyde 3-phosphate. Reaction R08575 (C0216_00410, tal), as in step 7 of reaction sequence 1.
Step 10: From the product of step 8: Sedoheptulose 1,7-bisphosphate => Sedoheptulose 7-phosphate. Reaction R01845. No gene is listed for this step.
Step 11: Sedoheptulose 7-phosphate + D-Glyceraldehyde 3-phosphate <=> D-Ribose 5-phosphate + D-Xylulose 5-phosphate. Reaction R01641 (C0216_10935, C0216_10940, C0216_22730), as in step 6 of reaction sequence 1.
Step 12: D-Ribose 5-phosphate <=> D-Ribulose 5-phosphate. Reaction R01056 (C0216_25735), as in step 5 of reaction sequence 1.
Step 13: From the product of step 11: D-Xylulose 5-phosphate <=> D-Ribulose 5-phosphate. Reaction R01529 (rpe), as in step 4 of reaction sequence 1.
Step 14: D-Ribulose 5-phosphate => D-Ribulose 1,5-bisphosphate. Reaction R01523. No gene is listed for this step.

Reaction sequence 11 (genes listed for only part of it)
Step 1: Acetyl-CoA <=> Pyruvate. 2 Reduced ferredoxin + Acetyl-CoA + CO2 + 2 H+ <=> 2 Oxidized ferredoxin + Pyruvate + CoA (R01196, EC 1.2.7.11). Catalysed by 2-oxoglutarate/2-oxoacid ferredoxin oxidoreductase subunit alpha: C0216_02620; 2-oxoglutarate/2-oxoacid ferredoxin oxidoreductase subunit beta: C0216_02615.
Step 2: Pyruvate => Phosphoenolpyruvate. ATP + Pyruvate + Orthophosphate <=> AMP + Phosphoenolpyruvate + Diphosphate (R00206, EC 2.7.9.1). Catalysed by pyruvate, orthophosphate dikinase: C0216_20185, C0216_25125.
Step 3: Phosphoenolpyruvate => Oxaloacetate. Orthophosphate + Oxaloacetate <=> H2O + Phosphoenolpyruvate + CO2 (R00345, EC 4.1.1.31). Catalysed by phosphoenolpyruvate carboxylase: C0216_27475.
Step 4: Oxaloacetate <=> (S)-Malate. Reaction R00342 (C0216_03430), as in step 10 of reaction sequence 3.
Step 5: (S)-Malate <=> Fumarate. Reaction R01082 (C0216_04320, aspA), as in step 9 of reaction sequence 3.
Step 6: Fumarate <=> Succinate. Reaction R02164 (C0216_03545, C0216_04475, C0216_12555, C0216_03540, C0216_04470, C0216_12560, sdhC, C0216_12550, C0216_03550), as in step 8 of reaction sequence 3.
Step 7: Succinate <=> Succinyl-CoA. Reaction R00405 (C0216_03385, C0216_03380), as in step 7 of reaction sequence 3.
Step 8: Succinyl-CoA <=> 2-Oxoglutarate. Reaction R01197 (C0216_02620, C0216_02615), as in the alternative to steps 4-5 of reaction sequence 3.
Step 9: 2-Oxoglutarate <=> Isocitrate. Reaction R00267 (C0216_11455), as in step 3 of reaction sequence 3.
Step 10: Isocitrate => cis-Aconitate. Reaction R01900 (acnA), as in step 2 of reaction sequence 3.
Step 11: cis-Aconitate => Citrate. Reaction R01325 (acnA), as in step 2 of reaction sequence 3.
Step 12: Citrate => (3S)-Citryl-CoA. Reaction R01322. No gene is listed for this step.
Step 13: (3S)-Citryl-CoA => Oxaloacetate + Acetyl-CoA. Reaction R00354. No gene is listed for this step.

Further reactions
- Acetyl-CoA => Malonyl-CoA. ATP + Acetyl-CoA + HCO3- <=> ADP + Orthophosphate + Malonyl-CoA (R00742, EC 6.4.1.2). Catalysed by acetyl-CoA/propionyl-CoA/long-chain acyl-CoA carboxylase, biotin carboxylase, biotin carboxyl carrier protein: C0216_03805.
- 3-Hydroxypropionyl-CoA => Propenoyl-CoA. 3-Hydroxypropionyl-CoA <=> Propenoyl-CoA + H2O (R03045, EC 4.2.1.17). Catalysed by 3-hydroxyacyl-CoA dehydrogenase / enoyl-CoA hydratase / 3-hydroxybutyryl-CoA epimerase: C0216_10570.
- Crotonoyl-CoA <=> (S)-3-Hydroxybutanoyl-CoA. (S)-3-Hydroxybutanoyl-CoA <=> Crotonoyl-CoA + H2O (R03026, EC 4.2.1.17). Catalysed by 3-hydroxyacyl-CoA dehydrogenase / enoyl-CoA hydratase / 3-hydroxybutyryl-CoA epimerase: C0216_10570.
- (S)-3-Hydroxybutanoyl-CoA <=> Acetoacetyl-CoA. (S)-3-Hydroxybutanoyl-CoA + NAD+ <=> Acetoacetyl-CoA + NADH + H+ (R01975, EC 1.1.1.35). Catalysed by 3-hydroxyacyl-CoA dehydrogenase / enoyl-CoA hydratase / 3-hydroxybutyryl-CoA epimerase: C0216_10570.
- Acetoacetyl-CoA <=> Acetyl-CoA. 2 Acetyl-CoA <=> CoA + Acetoacetyl-CoA (R00238, EC 2.3.1.16, 2.3.1.9). Catalysed by acetyl-CoA C-acetyltransferase: C0216_05800, C0216_10565, C0216_18540, C0216_23150, C0216_24625, C0216_27275.
- (2S)-Ethylmalonyl-CoA <=> (2R)-Ethylmalonyl-CoA (R09979, EC 5.1.99.1). Catalysed by methylmalonyl-CoA/ethylmalonyl-CoA epimerase: mce.
- (2R)-Ethylmalonyl-CoA <=> (2S)-Methylsuccinyl-CoA (R09292, EC 5.4.99.63). Catalysed by ethylmalonyl-CoA mutase: C0216_10220.
- Hydrogen peroxide => Oxygen. 2 Hydrogen peroxide <=> Oxygen + 2 H2O (R00009, EC 1.11.1.6). Catalysed by catalase: C0216_04955, C0216_09595, C0216_14695.
- Glycine => L-Serine. 5,10-Methylenetetrahydrofolate + Glycine + H2O <=> Tetrahydrofolate + L-Serine (R00945, EC 2.1.2.1). Catalysed by glycine hydroxymethyltransferase: glyA (C0216_03470), C0216_05645, C0216_06150.
- (S)-Malate <=> Pyruvate. (S)-Malate + NAD+ <=> Pyruvate + CO2 + NADH + H+ (R00214, EC 1.1.1.38). Catalysed by malate dehydrogenase (oxaloacetate-decarboxylating): C0216_05235, C0216_26775.
- Acetate => Acetyl-CoA. ATP + Acetate + CoA <=> AMP + Diphosphate + Acetyl-CoA (R00235, EC 6.2.1.1). Catalysed by acetyl-CoA synthetase: acs (C0216_01540), C0216_09560, C0216_13065.
- 10-Formyltetrahydrofolate => 5,10-Methenyltetrahydrofolate. 5,10-Methenyltetrahydrofolate + H2O <=> 10-Formyltetrahydrofolate + H+ (R01655, EC 3.5.4.9). Catalysed by methylenetetrahydrofolate dehydrogenase (NADP+) / methenyltetrahydrofolate cyclohydrolase: C0216_03420, C0216_10340.
- 5,10-Methenyltetrahydrofolate => 5,10-Methylenetetrahydrofolate. 5,10-Methylenetetrahydrofolate + NADP+ <=> 5,10-Methenyltetrahydrofolate + NADPH (R01220, EC 1.5.1.5). Catalysed by methylenetetrahydrofolate dehydrogenase (NADP+) / methenyltetrahydrofolate cyclohydrolase: C0216_03420, C0216_10340.
- 5,10-Methylenetetrahydrofolate => 5-Methyltetrahydrofolate. 5-Methyltetrahydrofolate + NAD+ <=> 5,10-Methylenetetrahydrofolate + NADH + H+ (R07168, EC 1.5.1.54). Catalysed by methylenetetrahydrofolate reductase (NADH): metF (C0216_23565).
- Propanoyl-CoA => Propenoyl-CoA. Propanoyl-CoA + Oxygen <=> Propenoyl-CoA + Hydrogen peroxide (R12356, EC 1.3.3.6). Catalysed by acyl-CoA oxidase: C0216_17535.
- 3-Oxopropanoate => Acetyl-CoA. 3-Oxopropanoate + CoA + NAD+ <=> Acetyl-CoA + CO2 + NADH + H+ (R00705, EC 1.2.1.18, 1.2.1.27). Catalysed by malonate-semialdehyde dehydrogenase (acetylating) / methylmalonate-semialdehyde dehydrogenase: mmsA (C0216_26000).
- 3-Oxopropanoate => Acetyl-CoA. 3-Oxopropanoate + CoA + NADP+ <=> Acetyl-CoA + CO2 + NADPH + H+ (R00706, EC 1.2.1.18). Catalysed by malonate-semialdehyde dehydrogenase (acetylating) / methylmalonate-semialdehyde dehydrogenase: mmsA.
- Methanol => Formaldehyde. Methanol + 2 Ferricytochrome cL <=> Formaldehyde + 2 Ferrocytochrome cL + 2 H+ (R01146, EC 1.1.2.7). Catalysed by methanol dehydrogenase (cytochrome c) subunit 2: C0216_05390.
- D-Ribose 5-phosphate <=> 5-Phospho-alpha-D-ribose 1-diphosphate. ATP + D-Ribose 5-phosphate <=> AMP + 5-Phospho-alpha-D-ribose 1-diphosphate (R01049, EC 2.7.6.1). Catalysed by ribose-phosphate pyrophosphokinase: C0216_27455.
- (Z)-But-2-ene-1,2,3-tricarboxylate <=> (2S,3R)-3-Hydroxybutane-1,2,3-tricarboxylate. (2S,3R)-3-Hydroxybutane-1,2,3-tricarboxylate <=> (Z)-But-2-ene-1,2,3-tricarboxylate + H2O (R04425, EC 4.2.1.99). Catalysed by aconitate hydratase A / 2-methylisocitrate dehydratase: acnA.
- Pyruvate => Acetyl-CoA. Pyruvate + CoA + NAD+ <=> Acetyl-CoA + CO2 + NADH + H+ (R00209, EC 1.2.1.104). Catalysed by pyruvate dehydrogenase E1 component subunit alpha: pdhA (C0216_13060); pyruvate dehydrogenase E1 component subunit beta: C0216_13055; pyruvate dehydrogenase E1 component: aceE (C0216_23950), aceE (C0216_24815); dihydrolipoyl dehydrogenase: lpdA; pyruvate dehydrogenase E2 component (dihydrolipoyllysine-residue acetyltransferase): C0216_13050, sucB (C0216_23940).
- Butanoyl-CoA => Crotonoyl-CoA. Butanoyl-CoA + FAD <=> FADH2 + Crotonoyl-CoA (R01175, EC 1.3.3.6). Catalysed by acyl-CoA oxidase: C0216_17535.
- Crotonoyl-CoA => Butanoyl-CoA. Butanoyl-CoA + NADP+ <=> Crotonoyl-CoA + NADPH + H+ (R09738, EC 1.3.1.86). Catalysed by crotonyl-CoA reductase: ccrA (C0216_10225), ccrA (C0216_31390).
- (S)-3-Hydroxybutanoyl-CoA <=> Acetoacetyl-CoA. (S)-3-Hydroxybutanoyl-CoA + NADP+ <=> Acetoacetyl-CoA + NADPH + H+ (R01976, EC 1.1.1.157). Catalysed by 3-hydroxybutyryl-CoA dehydrogenase: C0216_00245, C0216_05730, C0216_10235, C0216_11540, C0216_21380.
- 2-Oxoglutarate => Succinyl-CoA. 2-Oxoglutarate + CoA + NAD+ <=> Succinyl-CoA + CO2 + NADH + H+ (R08549, EC 1.2.1.105). Catalysed by dihydrolipoyl dehydrogenase: lpdA; multifunctional 2-oxoglutarate metabolism enzyme: kgd.
- alpha-D-Glucose 6-phosphate <=> beta-D-Fructose 6-phosphate (R02740, EC 5.3.1.9). Catalysed by glucose-6-phosphate isomerase: C0216_22755.
- L-Serine => Ammonia + Pyruvate. L-Serine <=> Pyruvate + Ammonia (R00220, EC 4.3.1.17, 4.3.1.19). Catalysed by L-serine dehydratase: C0216_06145; threonine dehydratase: C0216_03930, C0216_11635, C0216_32915.
- D-Gluconic acid => 6-Phospho-D-gluconate. ATP + D-Gluconic acid <=> ADP + 6-Phospho-D-gluconate (R01737, EC 2.7.1.12). Catalysed by gluconokinase: C0216_13670.
- Formaldehyde => Formate. S-(Hydroxymethyl)glutathione + NAD+ <=> S-Formylglutathione + NADH + H+ (R06983, EC 1.1.1.284). Catalysed by S-(hydroxymethyl)glutathione dehydrogenase / alcohol dehydrogenase: C0216_21905, C0216_24505.

The pathway described above: Carbon metabolism - Streptomyces globosus
KEGG pathway sgz01200
Class: Pathway map

Carbon metabolism is the most basic aspect of life. This map presents an overall view of central carbon metabolism, where the number of carbons is shown for each compound denoted by a circle, excluding a cofactor (CoA, CoM, THF, or THMPT) that is replaced by an asterisk. The map contains carbon utilization pathways of glycolysis (map00010), pentose phosphate pathway (map00030), and citrate cycle (map00020), and six known carbon fixation pathways (map00710 and map00720) as well as some pathways of methane metabolism (map00680). The six carbon fixation pathways are: (1) reductive pentose phosphate cycle (Calvin cycle) in plants and cyanobacteria that perform oxygenic photosynthesis, (2) reductive citrate cycle in photosynthetic green sulfur bacteria and some chemolithoautotrophs, (3) 3-hydroxypropionate bi-cycle in photosynthetic green nonsulfur bacteria, two variants of 4-hydroxybutyrate pathways in Crenarchaeota called (4) hydroxypropionate-hydroxybutyrate cycle and (5) dicarboxylate-hydroxybutyrate cycle, and (6) reductive acetyl-CoA pathway in methanogenic bacteria.

Modules complete in this genome
- Serine biosynthesis, glycerate-3P => serine (M00020)
- Cysteine biosynthesis, serine => cysteine (M00021)
- Citrate cycle, first carbon oxidation, oxaloacetate => 2-oxoglutarate (M00010)
- Citrate cycle, second carbon oxidation, 2-oxoglutarate => oxaloacetate (M00011)
- Glyoxylate cycle (M00012)
- Glycolysis, core module involving three-carbon compounds (M00002)
- Pentose phosphate pathway (Pentose phosphate cycle) (M00004)
- PRPP biosynthesis, ribose-5P => PRPP (M00005)
- Pentose phosphate pathway, oxidative phase, glucose-6P => ribulose-5P (M00006)
- Glycolysis (Embden-Meyerhof pathway), glucose => pyruvate (M00001)
- Pentose phosphate pathway, non-oxidative phase, fructose-6P => ribose-5P (M00007)
- Citrate cycle (TCA cycle, Krebs cycle) (M00009)
- Propanoyl-CoA metabolism, propanoyl-CoA => succinyl-CoA (M00741)
- Glycine cleavage system (M00621)
- Phosphate acetyltransferase-acetate kinase pathway, acetyl-CoA => acetate (M00579)
- CAM (Crassulacean acid metabolism), dark (M00168)
- Pyruvate oxidation, pyruvate => acetyl-CoA (M00307)
